699035.5 (emmamglass/PATHGENN): Folate biosynthesis
Organism: Clostridioides difficile M120
13 reactions and 18 genes.
The model file names no subsystems; reactions are grouped by the subsystem or pathway that their identifiers have in BiGG, VMH, KEGG or MetaCyc, so a group may be only a fragment of its pathway.
The model names genes by KEGG entries, such as cdf:CD630_14490. These are probably homologs, not this organism's own genes.

- H2O + GTP => Formamidopyrimidine nucleoside triphosphate + H+ in the cytosol. Gtp 8,9-Hydrolase (EC 3.5.4.16), encoded by cdf:CD630_14490 or fva:FV113G1_34140 or cpin:CPIN18020_0585.
- H2O + Formamidopyrimidine nucleoside triphosphate <=> 2,5-Diaminopyrimidine nucleoside triphosphate + Formate + H+ in the cytosol. Formamidopyrimidine Nucleoside Triphosphate Amidohydrolase (EC 3.5.4.16), encoded by cdf:CD630_14490 or fva:FV113G1_34140 or cpin:CPIN18020_0585.
- 2,5-Diaminopyrimidine nucleoside triphosphate <=> 2,5-Diamino-6-(5'-triphosphoryl-3',4'-trihydroxy-2'-oxopentyl)- amino-4-oxopyrimidine in the cytosol. 2,5-Diaminopyrimidine Nucleoside Triphosphate Mutase (EC 3.5.4.16), encoded by cdf:CD630_14490 or fva:FV113G1_34140 or cpin:CPIN18020_0585.
- 2,5-Diamino-6-(5'-triphosphoryl-3',4'-trihydroxy-2'-oxopentyl)- amino-4-oxopyrimidine => 7,8-Dihydroneopterin 3'-triphosphate + H2O in the cytosol. 2-Amino-4-Hydroxy-6-(Erythro-1,2,3-Trihydroxypropyl) Dihydropteridine Triphosphate Hydrolase (EC 3.5.4.16), encoded by cdf:CD630_14490 or fva:FV113G1_34140 or cpin:CPIN18020_0585.
- 3 H2O + 7,8-Dihydroneopterin 3'-triphosphate => 3 Phosphate + 2 H+ + Dihydroneopterin in the cytosol. 2-Amino-4-Hydroxy-6-(Erythro-1,2,3-Trihydroxypropyl) Dihydropteridine Triphosphate Phosphohydrolase (Alkaline Optimum) (EC 3.1.3.1), encoded by llm:llmg_1854 or pmo:Pmob_1448.
- Dihydroneopterin <=> Glycolaldehyde + 6-hydroxymethyl dihydropterin in the cytosol. Dihydroneopterin Aldolase (EC 4.1.2.25), encoded by cdc:CD196_1323.
- 6-hydroxymethyl dihydropterin + ABEE <=> H2O + Dihydropteroate in the cytosol. 2-Amino-4-hydroxy-6-hydroxymethyl-7,8-dihydropteridine:4- (EC 2.5.1.15), encoded by pdc:CDIF630_01614.
- ATP + L-Glutamate + Dihydropteroate => ADP + Phosphate + H+ + Dihydrofolate in the cytosol. 7,8-dihydrofolate synthetase (EC 6.3.2.12, 6.3.2.17), encoded by erm:EYR00_09860 or cdf:CD630_32530.
- ATP + 6-hydroxymethyl dihydropterin <=> AMP + 2 H+ + 2-Amino-4-hydroxy-6-hydroxymethyl-7-8-dihydropteridinediphosphate in the cytosol. 2-amino-4-hydroxy-6-hydroxymethyldihydropteridine diphosphokinase (EC 2.7.6.3), encoded by cdf:CD630_14520.
- ABEE + 2-Amino-4-hydroxy-6-hydroxymethyl-7-8-dihydropteridinediphosphate => Dihydropteroate + PPi in the cytosol. (2-amino-4-hydroxy-7,8-dihydropteridin-6-yl)methyl-diphosphate:4-aminobenzoate 2-amino-4-hydroxydihydropteridine-6-methenyltransferase (EC 2.5.1.15), encoded by pdc:CDIF630_01614.
- H2O + GTP => 8-amino-2,12,12-trihydroxy-4,4a,5a,6,9,10,11,11a,12,12a-decahydro-[1,3,2]dioxaphosphinino[4',5':5,6]pyrano[3,2-g]pteridine 2-oxide + PPi + H+ in the cytosol. Molybdenum Cofactor Biosynthesis Protein 1 (EC 4.1.99.18), encoded by cdf:CD630_17130 or mpz:Marpi_1498 or fva:FV113G1_14010 or mev:Metev_1605.
- L-Glutamine + Chorismate <=> L-Glutamate + ADC in the cytosol. Aminodeoxychorismate Synthase (EC 2.6.1.85), encoded by cdf:CD630_14450 or cdc:CD196_1318.
- ADC => Pyruvate + H+ + ABEE in the cytosol. Aminodeoxychorismate Lyase (EC 4.1.3.38), encoded by cdf:CD630_14470 or cst:CLOST_1762.